output_orthofinder_from_IAI1 (PaulineGHG/aucomana): formaldehyde assimilation II (assimilatory RuMP Cycle)
Organism: an organism or community that the file does not name
7 reactions and 12 genes.

reaction | equation | compartment | EC | gene rule | PMID
1TRANSKETO-RXN: transketolase 2, thiamin-binding | D-sedoheptulose 7-phosphate + D-glyceraldehyde 3-phosphate ⇌ D-ribose 5-phosphate + D-xylulose 5-phosphate | cytosol | - | (UTI89_C3323) or (UTI89_C2789 and UTI89_C4400) | -
RIB5PISOM-RXN: ribose 5-phosphate isomerase, constitutive | D-ribose 5-phosphate ⇌ D-ribulose 5-phosphate | cytosol | - | UTI89_C3300 | -
RIBULP3EPIM-RXN: D-ribulose-5-phosphate 3-epimerase | D-ribulose 5-phosphate ⇌ D-xylulose 5-phosphate | cytosol | - | UTI89_C4681 and UTI89_C3884 | -
2TRANSKETO-RXN: transketolase 2, thiamin-binding | D-erythrose 4-phosphate + D-xylulose 5-phosphate ⇌ β-D-fructofuranose 6-phosphate + D-glyceraldehyde 3-phosphate | cytosol | - | (UTI89_C3323) or (UTI89_C2789 and UTI89_C4400) | -
6PFRUCTPHOS-RXN: 6-phosphofructokinase II | ATP + β-D-fructofuranose 6-phosphate → H+ + ADP + β-D-fructose 1,6-bisphosphate | cytosol | - | (UTI89_C1916) or (UTI89_C4499) | -
F16ALDOLASE-RXN: fructose-bisphosphate aldolase class I | β-D-fructose 1,6-bisphosphate ⇌ glycerone phosphate + D-glyceraldehyde 3-phosphate | cytosol | - | (UTI89_C2371) or (UTI89_C3308) | -
TRANSALDOL-RXN: transaldolase A | D-sedoheptulose 7-phosphate + D-glyceraldehyde 3-phosphate ⇌ β-D-fructofuranose 6-phosphate + D-erythrose 4-phosphate | cytosol | - | (UTI89_C2788) or (UTI89_C0009) | -